One subsystem of . (ModelSEED/MicrobiomeNotebooks), a genome-scale metabolic model of [Clostridium] saccharolyticum WM1: 17 reactions and 13 genes.
The model file names no subsystems; reactions are grouped by the subsystem or pathway that their identifiers have in BiGG, VMH, KEGG or MetaCyc, so a group may be only a fragment of its pathway.

- H2O + NAD -> AMP + 2 H+ + Nicotinamide ribonucleotide in the cytosol. NAD+ phosphohydrolase (EC 3.6.1.22, 3.6.1.9), encoded by CNGHJF_21600.
- H2O + Nicotinamide ribonucleotide -> Phosphate + N-Ribosylnicotinamide in the cytosol. Nicotinamide ribonucleotide phosphohydrolase (EC 3.1.3.5), encoded by CNGHJF_18155.
- Phosphate + N-Ribosylnicotinamide <-> H+ + Nicotinamide + Ribose 1-phosphate in the cytosol. N-Ribosylnicotinamide:orthophosphate ribosyltransferase (EC 2.4.2.1), encoded by CNGHJF_04920 or CNGHJF_08600 or CNGHJF_17175 or CNGHJF_05130.
- H2O + Nicotinamide -> NH3 + Niacin in the cytosol. Nicotinamide amidohydrolase (EC 3.5.1.19, 3.5.1.4), encoded by CNGHJF_08495.
- H2O + ATP + PRPP + Niacin -> ADP + Phosphate + PPi + H+ + Nicotinate ribonucleotide in the cytosol. nicotinic acid mononucleotide pyrophosphorylase (EC 2.4.2.11, 6.3.4.21), encoded by CNGHJF_14650.
- H2O + Nicotinate ribonucleotide -> Phosphate + Nicotinate D-ribonucleoside in the cytosol. Nicotinate D-ribonucleotide phosphohydrolase (EC 3.1.3.5), encoded by CNGHJF_18155 or CNGHJF_02375.
- Phosphate + Nicotinate D-ribonucleoside <-> H+ + Niacin + Ribose 1-phosphate in the cytosol. Nicotinate D-ribonucleoside:orthophosphate ribosyltransferase (EC 2.4.2.1), encoded by CNGHJF_04920 or CNGHJF_08600 or CNGHJF_17175.
- PPi + Nicotinate ribonucleotide <-> PRPP + Niacin in the cytosol. Nicotinate D-ribonucleotide:diphosphate phosphoribosyltransferase (EC 2.4.2.11), encoded by CNGHJF_14650.
- H+ + PRPP + Quinolinate -> CO2 + PPi + Nicotinate ribonucleotide in the cytosol. Nicotinate-nucleotide:pyrophosphate phosphoribosyltransferase (carboxylating) (EC 2.4.2.19), no gene assigned.
- H2O + Nicotinamide ribonucleotide <-> NH3 + Nicotinate ribonucleotide in the cytosol. Nicotinamide-D-ribonucleotide amidohydrolase (EC 3.5.1.42), encoded by CNGHJF_09955.
- ATP + Nicotinate ribonucleotide <-> PPi + Deamido-NAD in the cytosol. ATP:nicotinamide-nucleotide adenylyltransferase (EC 2.7.7.1, 2.7.7.18), encoded by CNGHJF_10225.
- H2O + ATP + L-Glutamine + Deamido-NAD -> NAD + PPi + AMP + L-Glutamate + 2 H+ in the cytosol. Deamido-NAD+:L-glutamine amido-ligase (AMP-forming) (EC 6.3.5.1), encoded by CNGHJF_12725.
- ATP + NH3 + Deamido-NAD -> NAD + PPi + AMP + 2 H+ in the cytosol. deamido-NAD+:ammonia ligase (AMP-forming) (EC 6.3.1.5, 6.3.5.1), encoded by CNGHJF_12725.
- ATP + Nicotinamide ribonucleotide -> NAD + PPi in the cytosol. ATP:nicotinamide-nucleotide adenylyltransferase (EC 2.7.7.1, 2.7.7.18), encoded by CNGHJF_10225.
- ATP + NAD <-> NADP + ADP + H+ in the cytosol. ATP:NAD+ 2'-phosphotransferase (EC 2.7.1.23), encoded by CNGHJF_16325.
- NADP + L-Aspartate -> NADPH + 2 H+ + Iminoaspartate in the cytosol. L-aspartate:NADP+ oxidoreductase (deaminating) (EC 1.4.1.21), no gene assigned.
- Iminoaspartate + Glycerone-phosphate -> 2 H2O + Phosphate + Quinolinate in the cytosol. glycerone phosphate:iminosuccinate alkyltransferase (cyclizing) (EC 2.5.1.72), no gene assigned.

Genes: CNGHJF_18155, CNGHJF_02375, CNGHJF_12725, CNGHJF_09955, CNGHJF_08495, CNGHJF_10225, CNGHJF_04920, CNGHJF_08600, CNGHJF_17175, CNGHJF_05130, CNGHJF_14650, CNGHJF_21600, CNGHJF_16325

Subsystem: Nicotinate and nicotinamide metabolism